DP (cumbof/muODE): purine nucleobases degradation II (anaerobic)
Organism: an organism or community that the file does not name
13 reactions and 9 genes.

1. ATP:acetate phosphotransferase, EC 2.7.2.1
   ATP + Acetate <=> ADP + Acetylphosphate  (cytosol)
   Genes: DS996359_1_374

2. acetyl-CoA:phosphate acetyltransferase, EC 2.3.1.8
   Phosphate + Acetyl-CoA <=> CoA + Acetylphosphate  (cytosol)
   Genes: DS996359_1_375

3. Formate:NAD+ oxidoreductase, EC 1.17.1.9
   NAD + Formate => CO2 + NADH  (cytosol)
   Genes: DS996355_1_136 and DS996355_1_137

4. 5,10-methylenetetrahydrofolate:NADP+ oxidoreductase, EC 1.5.1.5
   NADP + 5-10-Methylenetetrahydrofolate <=> NADPH + 5-10-Methenyltetrahydrofolate  (cytosol)
   Genes: DS996359_1_325

5. 5,10-Methenyltetrahydrofolate 5-hydrolase(decyclizing), EC 3.5.4.9
   H2O + 5-10-Methenyltetrahydrofolate <=> H+ + 10-Formyltetrahydrofolate  (cytosol)
   Genes: DS996359_1_325

6. ATP:propanoate phosphotransferase, EC 2.7.2.15, 2.7.2.1
   ATP + Propionate <=> ADP + Propionyl phosphate  (cytosol)
   Genes: DS996359_1_374

7. 2-iminopropanoate deaminase, EC 3.5.99.10
   H2O + 2-iminiopropanoate => Pyruvate + NH3  (cytosol)

8. pyruvate ferredoxin oxidoreductase, EC 1.2.7.1
   H+ + CO2 + Acetyl-CoA + 2 Reducedferredoxin <=> Pyruvate + CoA + 2 Oxidizedferredoxin  (cytosol)

9. PDH2, EC 1.2.7.1
   2 H+ + Pyruvate + CoA + FMN => CO2 + Acetyl-CoA + FMNH2  (cytosol)

10. 2-oxobutanoate:ferredoxin 2-oxidoreductase (CoA-propionylating), EC 1.2.7.1
   CoA + 2-Oxobutyrate + 2 Oxidizedferredoxin => H+ + CO2 + Propionyl-CoA + 2 Reducedferredoxin  (cytosol)
   Genes: DS996359_1_304 and DS996359_1_305

11. L-serine ammonia-lyase, EC 4.3.1.19
   L-Serine => Pyruvate + NH3  (cytosol)
   Genes: DS996351_1_6

12. 5,10-Methylenetetrahydrofolate:glycine hydroxymethyltransferase, EC 2.1.2.1
   H2O + Glycine + 5-10-Methylenetetrahydrofolate <=> L-Serine + Tetrahydrofolate  (cytosol)
   Genes: DS996351_1_158

13. 5,10-methylenetetrahydromethanopterin:glycine hydroxymethyltransferase, EC 2.1.2.1
   L-Serine + H4MPT => H2O + Glycine + 5,10-Methylenetetrahydromethanopterin  (cytosol)
   Genes: DS996351_1_158 Closed in the default model.

Genes: DS996351_1_6, DS996359_1_375, DS996359_1_374, DS996355_1_136, DS996355_1_137, DS996351_1_158, DS996359_1_325, DS996359_1_304, DS996359_1_305